One subsystem of Path2Models BMID000000140353, a genome-scale metabolic model of Lactobacillus casei (strain BL23): 22 reactions and 15 genes.
The model assigns no subsystems; reactions are grouped by the KEGG pathway of their KEGG reaction, so a group may be only a fragment of its pathway. Arrows are two-way because the pipeline did not curate directions.

reaction | equation | compartment | EC | gene rule | PMID
R07599 | 2 H(+) + 3-methyl-2-oxobutanoate + Thiamine diphosphate <=> CO(2) + 2-Methyl-1-hydroxypropyl-TPP | intracellular | 1.2.4.4 | LCABL_16670 or LCABL_16680 | -
R07600 | H(+) + [Dihydrolipoyllysine-residue (2-methylpropanoyl)transferase] S-(2-methylpropanoyl)dihydrolipoyllysine + Thiamine diphosphate <=> 2-Methyl-1-hydroxypropyl-TPP + Enzyme N6-(lipoyl)lysine | intracellular | 1.2.4.4 | LCABL_16670 or LCABL_16680 | -
enzyme N6-(dihydrolipoyl)lysine:NAD+ oxidoreductase | H(+) + NADH(2-) + Enzyme N6-(lipoyl)lysine <=> dihydrolipoylprotein + NAD(+) | intracellular | 1.8.1.4 | LCABL_15390 or LCABL_16690 or LCABL_16660 or LCABL_16670 or LCABL_16680 or LCABL_15360 or LCABL_15370 or LCABL_15380 | -
(S)-2-methylbutanoyl-CoA:enzyme N6-(dihydrolipoyl)lysine S-(2-methylbutanoyl)transferase | dihydrolipoylprotein + 2-methylbutanoyl-CoA <=> CoA + [Dihydrolipoyllysine-residue (2-methylpropanoyl)transferase] S-(2-methylbutanoyl)dihydrolipoyllysine | intracellular | 2.3.1.168 | LCABL_16660 or LCABL_15390 or LCABL_16670 or LCABL_16680 or LCABL_16690 | -
R07604 | H(+) + [Dihydrolipoyllysine-residue (2-methylpropanoyl)transferase] S-(2-methylbutanoyl)dihydrolipoyllysine + Thiamine diphosphate <=> 2-Methyl-1-hydroxybutyl-TPP + Enzyme N6-(lipoyl)lysine | intracellular | 1.2.4.4 | LCABL_16670 or LCABL_16680 or LCABL_15390 or LCABL_16660 or LCABL_16690 | -
R07603 | 2 H(+) + (S)-3-methyl-2-oxovalerate + Thiamine diphosphate <=> CO(2) + 2-Methyl-1-hydroxybutyl-TPP | intracellular | 1.2.4.4 | LCABL_16670 or LCABL_16680 or LCABL_15390 or LCABL_16660 or LCABL_16690 | -
(S)-Methylmalonate semialdehyde:NAD+ oxidoreductase (CoA-propanoylating) | CoA + NAD(+) + (S)-methylmalonate semialdehyde <=> NADH(2-) + CO(2) + propionyl-CoA(4-) | intracellular | 1.2.1.27 | LCABL_02170 | -
R07601 | 2 H(+) + 4-methyl-2-oxopentanoate + Thiamine diphosphate <=> CO(2) + 3-Methyl-1-hydroxybutyl-TPP | intracellular | 1.2.4.4 | LCABL_16670 or LCABL_16680 | -
R07602 | H(+) + [Dihydrolipoyllysine-residue (2-methylpropanoyl)transferase] S-(3-methylbutanoyl)dihydrolipoyllysine + Thiamine diphosphate <=> 3-Methyl-1-hydroxybutyl-TPP + Enzyme N6-(lipoyl)lysine | intracellular | 1.2.4.4 | LCABL_16670 or LCABL_16680 | -
3-Hydroxy-2-methylpropanoate:NAD+ oxidoreductase | 3-hydroxy-2-isobutyrate + NAD(+) <=> H(+) + NADH(2-) + (S)-methylmalonate semialdehyde | intracellular | 1.1.1.31, 1.1.1.35 | LCABL_02430 or MetaCyc_GCHL_238_MONOMER | -
L-3-amino-isobutanoate:2-oxoglutarate aminotransferase | 2-oxoglutarate + (S)-3-aminoisobutyric acid zwitterion <=> L-glutamate + (S)-methylmalonate semialdehyde | intracellular | 2.6.1.22 | - | -
L-Valine:2-oxoglutarate aminotransferase | 3-methyl-2-oxobutanoate + L-glutamate <=> L-valine zwitterion + 2-oxoglutarate | intracellular | 2.6.1.42, 2.6.1.6 | LCABL_22070 or MetaCyc_GCHL_2178_MONOMER | -
L-Isoleucine:2-oxoglutarate aminotransferase | 2-oxoglutarate + L-isoleucine zwitterion <=> (S)-3-methyl-2-oxovalerate + L-glutamate | intracellular | 2.6.1.42, 2.6.1.67 | LCABL_22070 or MetaCyc_GCHL_2178_MONOMER | -
L-Isoleucine:oxygen oxidoreductase (deaminating) | H2O + L-isoleucine zwitterion + dioxygen <=> NH4(+) + hydrogen peroxide + (S)-3-methyl-2-oxovalerate | intracellular | 1.4.3.2 | LCABL_22070 | -
L-leucine:NAD+ oxidoreductase (deaminating) | H(+) + NADH(2-) + NH4(+) + 4-methyl-2-oxopentanoate <=> L-leucine zwitterion + H2O + NAD(+) | intracellular | 1.4.1.9 | LCABL_22070 | -
L-Leucine:2-oxoglutarate aminotransferase | 4-methyl-2-oxopentanoate + L-glutamate <=> L-leucine zwitterion + 2-oxoglutarate | intracellular | 2.6.1.42, 2.6.1.6, 2.6.1.67 | LCABL_22070 or MetaCyc_GCHL_2178_MONOMER | -
L-Valine:NAD+ oxidoreductase(deaminating) | H(+) + NADH(2-) + NH4(+) + 3-methyl-2-oxobutanoate <=> L-valine zwitterion + H2O + NAD(+) | intracellular | 1.4.1.23, 1.4.1.9 | LCABL_22070 | -
2-methylpropanoyl-CoA:enzyme N6-(dihydrolipoyl)lysine S-(2-methylpropanoyl)transferase | dihydrolipoylprotein + isobutyryl-CoA <=> CoA + [Dihydrolipoyllysine-residue (2-methylpropanoyl)transferase] S-(2-methylpropanoyl)dihydrolipoyllysine | intracellular | 2.3.1.168 | LCABL_16660 | -
3-methylbutanoyl-CoA:enzyme N6-(dihydrolipoyl)lysine S-(3-methylbutanoyl)transferase | dihydrolipoylprotein + isovaleryl-CoA <=> CoA + [Dihydrolipoyllysine-residue (2-methylpropanoyl)transferase] S-(3-methylbutanoyl)dihydrolipoyllysine | intracellular | 2.3.1.168 | LCABL_16660 | -
Acetyl-CoA:acetyl-CoA C-acetyltransferase | CoA + acetoacetyl-CoA(4-) <=> 2 acetyl-CoA(4-) | intracellular | 2.3.1.16, 2.3.1.9 | LCABL_20050 | -
acetyl-CoA:acetoacetyl-CoA C-acetyltransferase (thioester-hydrolysing, carboxymethyl-forming) | H(+) + CoA + (3S)-3-hydroxy-3-methylglutaryl-CoA(5-) <=> acetoacetyl-CoA(4-) + H2O + acetyl-CoA(4-) | intracellular | 2.3.3.10, 4.1.3.5 | LCABL_20030 | -
(S)-3-hydroxy-3-methylglutaryl-CoA acetoacetate-lyase (acetyl-CoA-forming) | acetoacetate + acetyl-CoA(4-) <=> (3S)-3-hydroxy-3-methylglutaryl-CoA(5-) | intracellular | 4.1.3.4 | - | -

Genes: LCABL_15390, LCABL_16690, LCABL_16660, LCABL_16670, LCABL_16680, LCABL_15360, LCABL_15370, LCABL_15380, LCABL_20050, LCABL_20030, LCABL_22070, MetaCyc_GCHL_2178_MONOMER, LCABL_02170, LCABL_02430, MetaCyc_GCHL_238_MONOMER

Subsystem: Valine, leucine and isoleucine degradation